Lysine metabolism in Parageobacillus toebii
Subsystem of Parageobacillus_toebii_MAG_03_testmultiplegenomes (TheMEMOLab/SalmonMicrobialGenomeAtlas_SMGA), a genome-scale metabolic model of Parageobacillus toebii. It holds 11 reactions and 10 genes.

reaction | equation | compartment | EC | gene rule | PMID
ACEDIPIT: Acetyl-L,L-diaminopimelate aminotransferase | 2-Oxoglutarate + N6-Acetyl-LL-2,6-diaminoheptanedioate <=> N Acetyl L 2 amino 6 oxopimelate + L-glutamate | cytosol | - | Parageobacillus_toebii_MAG_03__testmultiplegenomes.RAST.CDS.1299 | -
DAPDAi: N-acetyl-L,L-diaminopimelate deacetylase irreversible | Water + N6-Acetyl-LL-2,6-diaminoheptanedioate => LL-2,6-Diaminoheptanedioate + Acetate | cytosol | - | Parageobacillus_toebii_MAG_03__testmultiplegenomes.RAST.CDS.985 | -
DAPE: diaminopimelate epimerase | LL-2,6-Diaminoheptanedioate <=> meso-2,6-Diaminoheptanedioate | cytosol | 5.1.1.7 | Parageobacillus_toebii_MAG_03__testmultiplegenomes.RAST.CDS.660 | -
DAPDC: diaminopimelate decarboxylase | meso-2,6-Diaminoheptanedioate + proton => Carbon dioxide + L-lysine | cytosol | 4.1.1.20 | Parageobacillus_toebii_MAG_03__testmultiplegenomes.RAST.CDS.3167 | -
LYSAM: Lysine 2,3-aminomutase (EC 5.4.3.2) | L-lysine <=> (3S)-3,6-Diaminohexanoate | cytosol | 5.4.3.2 | Parageobacillus_toebii_MAG_03__testmultiplegenomes.RAST.CDS.2830 | -
LYSDC: lysine decarboxylase | proton + L-lysine => 1,5-Diaminopentane + Carbon dioxide | cytosol | 4.1.1.18 | Parageobacillus_toebii_MAG_03__testmultiplegenomes.RAST.CDS.847 | -
DHDPS: dihydrodipicolinate synthase | L-Aspartate 4-semialdehyde + Pyruvate => 2,3-Dihydrodipicolinate + 2 Water + proton | cytosol | - | Parageobacillus_toebii_MAG_03__testmultiplegenomes.RAST.CDS.2455 or Parageobacillus_toebii_MAG_03__testmultiplegenomes.RAST.CDS.3141 | -
DHDPRy: dihydrodipicolinate reductase (NADPH) | 2,3-Dihydrodipicolinate + proton + Nicotinamide adenine dinucleotide phosphate - reduced => Nicotinamide adenine dinucleotide phosphate + 2,3,4,5-Tetrahydrodipicolinate | cytosol | 1.3.1.26 | Parageobacillus_toebii_MAG_03__testmultiplegenomes.RAST.CDS.2785 | -
THDPOR: 2,3,4,5-Tetrahydrodipicolinate:NAD+ oxidoreductase | Nicotinamide adenine dinucleotide + 2,3,4,5-Tetrahydrodipicolinate <=> 2,3-Dihydrodipicolinate + proton + Nicotinamide adenine dinucleotide - reduced | cytosol | - | Parageobacillus_toebii_MAG_03__testmultiplegenomes.RAST.CDS.2785 | -
L2A6ODs: L-2-Amino-6-oxopimelate conversion to 2,3,4,5-Tetrahydrodipicolinate (spontaneous) | L-2-Amino-6-oxopimelate => Water + proton + 2,3,4,5-Tetrahydrodipicolinate | cytosol | - | - | -
OXPTNDH: glutarate-semialdehyde:NAD+ oxidoreductase | Water + Nicotinamide adenine dinucleotide + 5-Oxopentanoate <=> Glutarate + 2 proton + Nicotinamide adenine dinucleotide - reduced | cytosol | 1.2.1.20 | Parageobacillus_toebii_MAG_03__testmultiplegenomes.RAST.CDS.1139 | -

Genes: Parageobacillus_toebii_MAG_03__testmultiplegenomes.RAST.CDS.1299, Parageobacillus_toebii_MAG_03__testmultiplegenomes.RAST.CDS.985, Parageobacillus_toebii_MAG_03__testmultiplegenomes.RAST.CDS.3167, Parageobacillus_toebii_MAG_03__testmultiplegenomes.RAST.CDS.660, Parageobacillus_toebii_MAG_03__testmultiplegenomes.RAST.CDS.2785, Parageobacillus_toebii_MAG_03__testmultiplegenomes.RAST.CDS.2455, Parageobacillus_toebii_MAG_03__testmultiplegenomes.RAST.CDS.3141, Parageobacillus_toebii_MAG_03__testmultiplegenomes.RAST.CDS.2830, Parageobacillus_toebii_MAG_03__testmultiplegenomes.RAST.CDS.847, Parageobacillus_toebii_MAG_03__testmultiplegenomes.RAST.CDS.1139